Latilactobacillus_fuchuensis_ELA214068__testmultiplegenomes.RAST.fbamodel (TheMEMOLab/SalmonMicrobialGenomeAtlas_SMGA): Transport (part 2 of 2)
Organism: Latilactobacillus fuchuensis
122 reactions and 106 genes.
The model file names no subsystems; reactions are grouped by the subsystem or pathway that their identifiers have in BiGG, VMH, KEGG or MetaCyc, so a group may be only a fragment of its pathway.

54. Isethionate transport via ABC system (rxn05594_c0)
   H2O [cytosol_0] + ATP [cytosol_0] + Isethionate [extracellular_0] → ADP [cytosol_0] + Phosphate [cytosol_0] + H+ [cytosol_0] + Isethionate [cytosol_0]
   Genes: (Latilactobacillus_fuchuensis_ELA214068__testmultiplegenomes.RAST.CDS.519 and Latilactobacillus_fuchuensis_ELA214068__testmultiplegenomes.RAST.CDS.521) or Latilactobacillus_fuchuensis_ELA214068__testmultiplegenomes.RAST.CDS.520

55. butanesulfonate transport via ABC system (rxn05512_c0)
   H2O [cytosol_0] + ATP [cytosol_0] + butanesulfonate [extracellular_0] → ADP [cytosol_0] + Phosphate [cytosol_0] + H+ [cytosol_0] + butanesulfonate [cytosol_0]
   Genes: (Latilactobacillus_fuchuensis_ELA214068__testmultiplegenomes.RAST.CDS.519 and Latilactobacillus_fuchuensis_ELA214068__testmultiplegenomes.RAST.CDS.521) or Latilactobacillus_fuchuensis_ELA214068__testmultiplegenomes.RAST.CDS.520

56. Glycine betaine transport via ABC system (rxn05181_c0), EC 3.A.1.12.-
   H2O [cytosol_0] + ATP [cytosol_0] + BET [extracellular_0] → ADP [cytosol_0] + Phosphate [cytosol_0] + H+ [cytosol_0] + BET [cytosol_0]
   Genes: (Latilactobacillus_fuchuensis_ELA214068__testmultiplegenomes.RAST.CDS.1580 or Latilactobacillus_fuchuensis_ELA214068__testmultiplegenomes.RAST.CDS.284) or ((Latilactobacillus_fuchuensis_ELA214068__testmultiplegenomes.RAST.CDS.1580 or Latilactobacillus_fuchuensis_ELA214068__testmultiplegenomes.RAST.CDS.284) and (Latilactobacillus_fuchuensis_ELA214068__testmultiplegenomes.RAST.CDS.1579 or Latilactobacillus_fuchuensis_ELA214068__testmultiplegenomes.RAST.CDS.285) and (Latilactobacillus_fuchuensis_ELA214068__testmultiplegenomes.RAST.CDS.285 or Latilactobacillus_fuchuensis_ELA214068__testmultiplegenomes.RAST.CDS.1578))

57. Glycine betaine transport via proton symport reversible (rxn05579_c0), EC 2.A.1.6.-
   H+ [extracellular_0] + BET [extracellular_0] ⇌ H+ [cytosol_0] + BET [cytosol_0]
   Genes: Latilactobacillus_fuchuensis_ELA214068__testmultiplegenomes.RAST.CDS.1651

58. ATP phosphohydrolase ferric ion transporting (rxn05195_c0), EC 3.6.3.30, 7.2.2.e
   H2O [cytosol_0] + ATP [cytosol_0] + fe3 [extracellular_0] → ADP [cytosol_0] + Phosphate [cytosol_0] + H+ [cytosol_0] + fe3 [cytosol_0]
   Genes: unknown gene

59. phosphonate transporting ATPase (rxn13892_c0), EC 3.6.3.28, 7.3.2.2
   H2O [cytosol_0] + ATP [cytosol_0] + Phosphonate [extracellular_0] → ADP [cytosol_0] + Phosphate [cytosol_0] + H+ [cytosol_0] + Phosphonate [cytosol_0]
   Genes: Latilactobacillus_fuchuensis_ELA214068__testmultiplegenomes.RAST.CDS.17 or Latilactobacillus_fuchuensis_ELA214068__testmultiplegenomes.RAST.CDS.15 or Latilactobacillus_fuchuensis_ELA214068__testmultiplegenomes.RAST.CDS.12 or Latilactobacillus_fuchuensis_ELA214068__testmultiplegenomes.RAST.CDS.14 or Latilactobacillus_fuchuensis_ELA214068__testmultiplegenomes.RAST.CDS.16

60. manganese transport in via proton symport (rxn05618_c0), EC 2.A.55.-.-
   Mn2+ [extracellular_0] + H+ [extracellular_0] → Mn2+ [cytosol_0] + H+ [cytosol_0]
   Genes: Latilactobacillus_fuchuensis_ELA214068__testmultiplegenomes.RAST.CDS.399 or Latilactobacillus_fuchuensis_ELA214068__testmultiplegenomes.RAST.CDS.943

61. cobalt (Co+2) transport via diffusion (extracellular to periplasm) (rxn08241_c0)
   Co2+ [cytosol_0] ⇌ Co2+ [extracellular_0]
   Genes: Latilactobacillus_fuchuensis_ELA214068__testmultiplegenomes.RAST.CDS.87 or Latilactobacillus_fuchuensis_ELA214068__testmultiplegenomes.RAST.CDS.513

62. arsenobetaine transport in via ABC system (rxn05504_c0)
   H2O [cytosol_0] + ATP [cytosol_0] + ARSENOBETAINE [extracellular_0] → ADP [cytosol_0] + Phosphate [cytosol_0] + H+ [cytosol_0] + ARSENOBETAINE [cytosol_0]
   Genes: (Latilactobacillus_fuchuensis_ELA214068__testmultiplegenomes.RAST.CDS.1580 or Latilactobacillus_fuchuensis_ELA214068__testmultiplegenomes.RAST.CDS.284) and (Latilactobacillus_fuchuensis_ELA214068__testmultiplegenomes.RAST.CDS.285 or Latilactobacillus_fuchuensis_ELA214068__testmultiplegenomes.RAST.CDS.1579) and (Latilactobacillus_fuchuensis_ELA214068__testmultiplegenomes.RAST.CDS.1578 or Latilactobacillus_fuchuensis_ELA214068__testmultiplegenomes.RAST.CDS.285)

63. L-methionine S-oxide transport via ABC system (rxn05613_c0)
   H2O [cytosol_0] + ATP [cytosol_0] + L-Methionine S-oxide [extracellular_0] → ADP [cytosol_0] + Phosphate [cytosol_0] + H+ [cytosol_0] + L-Methionine S-oxide [cytosol_0]
   Genes: Latilactobacillus_fuchuensis_ELA214068__testmultiplegenomes.RAST.CDS.39 and Latilactobacillus_fuchuensis_ELA214068__testmultiplegenomes.RAST.CDS.40

64. Mercury (Hg+2) ABC transporter (periplasm) (rxn08715_c0)
   H2O [cytosol_0] + ATP [cytosol_0] + Hg2+ [cytosol_0] → ADP [cytosol_0] + Phosphate [cytosol_0] + H+ [cytosol_0] + Hg2+ [extracellular_0]
   Genes: Latilactobacillus_fuchuensis_ELA214068__testmultiplegenomes.RAST.CDS.1727 or Latilactobacillus_fuchuensis_ELA214068__testmultiplegenomes.RAST.CDS.940 or Latilactobacillus_fuchuensis_ELA214068__testmultiplegenomes.RAST.CDS.233 or Latilactobacillus_fuchuensis_ELA214068__testmultiplegenomes.RAST.CDS.28 or Latilactobacillus_fuchuensis_ELA214068__testmultiplegenomes.RAST.CDS.1339

65. cysteate transport via ABC system (rxn05599_c0)
   H2O [cytosol_0] + ATP [cytosol_0] + L-Cysteate [extracellular_0] → ADP [cytosol_0] + Phosphate [cytosol_0] + H+ [cytosol_0] + L-Cysteate [cytosol_0]
   Genes: Latilactobacillus_fuchuensis_ELA214068__testmultiplegenomes.RAST.CDS.519 and Latilactobacillus_fuchuensis_ELA214068__testmultiplegenomes.RAST.CDS.521

66. MOPS transport via ABC system (rxn05620_c0)
   H2O [cytosol_0] + ATP [cytosol_0] + MOPS [extracellular_0] → ADP [cytosol_0] + Phosphate [cytosol_0] + H+ [cytosol_0] + MOPS [cytosol_0]
   Genes: Latilactobacillus_fuchuensis_ELA214068__testmultiplegenomes.RAST.CDS.519 and Latilactobacillus_fuchuensis_ELA214068__testmultiplegenomes.RAST.CDS.521

67. monosaccharide transporting ATPase (rxn05160_c0), EC 3.6.3.17
   H2O [cytosol_0] + ATP [cytosol_0] + D-Ribose [extracellular_0] → ADP [cytosol_0] + Phosphate [cytosol_0] + H+ [cytosol_0] + D-Ribose [cytosol_0]
   Genes: Latilactobacillus_fuchuensis_ELA214068__testmultiplegenomes.RAST.CDS.851 or Latilactobacillus_fuchuensis_ELA214068__testmultiplegenomes.RAST.CDS.850

68. Crotono-betaine ABC transport (rxn05192_c0)
   H2O [cytosol_0] + ATP [cytosol_0] + crotonobetaine [extracellular_0] → ADP [cytosol_0] + Phosphate [cytosol_0] + H+ [cytosol_0] + crotonobetaine [cytosol_0]
   Genes: (Latilactobacillus_fuchuensis_ELA214068__testmultiplegenomes.RAST.CDS.284 or Latilactobacillus_fuchuensis_ELA214068__testmultiplegenomes.RAST.CDS.1580) and (Latilactobacillus_fuchuensis_ELA214068__testmultiplegenomes.RAST.CDS.1578 or Latilactobacillus_fuchuensis_ELA214068__testmultiplegenomes.RAST.CDS.285) and (Latilactobacillus_fuchuensis_ELA214068__testmultiplegenomes.RAST.CDS.1579 or Latilactobacillus_fuchuensis_ELA214068__testmultiplegenomes.RAST.CDS.285)

69. sulfoacetate transport via ABC system (rxn05656_c0)
   H2O [cytosol_0] + ATP [cytosol_0] + Sulfoacetate [extracellular_0] → ADP [cytosol_0] + Phosphate [cytosol_0] + H+ [cytosol_0] + Sulfoacetate [cytosol_0]
   Genes: (Latilactobacillus_fuchuensis_ELA214068__testmultiplegenomes.RAST.CDS.521 and Latilactobacillus_fuchuensis_ELA214068__testmultiplegenomes.RAST.CDS.519) or Latilactobacillus_fuchuensis_ELA214068__testmultiplegenomes.RAST.CDS.520

70. Biotin ABC transporter (rxn05223_c0)
   H2O [cytosol_0] + ATP [cytosol_0] + BIOT [extracellular_0] → ADP [cytosol_0] + Phosphate [cytosol_0] + H+ [cytosol_0] + BIOT [cytosol_0]
   Genes: Latilactobacillus_fuchuensis_ELA214068__testmultiplegenomes.RAST.CDS.1534 or Latilactobacillus_fuchuensis_ELA214068__testmultiplegenomes.RAST.CDS.1730

71. Biotin uptake (rxn09693_c0)
   BIOT [extracellular_0] + H+ [extracellular_0] ⇌ H+ [cytosol_0] + BIOT [cytosol_0]
   Genes: unknown gene

72. ABC type manganese permease complex (rxn05149_c0), EC 3.6.3.35, 3.A.1.15.-, 7.2.2.c
   H2O [cytosol_0] + ATP [cytosol_0] + Mn2+ [extracellular_0] → ADP [cytosol_0] + Phosphate [cytosol_0] + Mn2+ [cytosol_0] + H+ [cytosol_0]
   Genes: Latilactobacillus_fuchuensis_ELA214068__testmultiplegenomes.RAST.CDS.878 and Latilactobacillus_fuchuensis_ELA214068__testmultiplegenomes.RAST.CDS.879 and Latilactobacillus_fuchuensis_ELA214068__testmultiplegenomes.RAST.CDS.880

73. methanesulfonate transport via ABC system (rxn05621_c0)
   H2O [cytosol_0] + ATP [cytosol_0] + methanesulfonate [extracellular_0] → ADP [cytosol_0] + Phosphate [cytosol_0] + H+ [cytosol_0] + methanesulfonate [cytosol_0]
   Genes: (Latilactobacillus_fuchuensis_ELA214068__testmultiplegenomes.RAST.CDS.519 and Latilactobacillus_fuchuensis_ELA214068__testmultiplegenomes.RAST.CDS.521) or Latilactobacillus_fuchuensis_ELA214068__testmultiplegenomes.RAST.CDS.520

74. Uracil permease (rxn05197_c0), EC 2.A.40.-.-
   H+ [extracellular_0] + Uracil [extracellular_0] ⇌ H+ [cytosol_0] + Uracil [cytosol_0]
   Genes: Latilactobacillus_fuchuensis_ELA214068__testmultiplegenomes.RAST.CDS.252 or Latilactobacillus_fuchuensis_ELA214068__testmultiplegenomes.RAST.CDS.252

75. Methanol diffusion (rxn10570_c0)
   Methanol [extracellular_0] ⇌ Methanol [cytosol_0]
   Genes: unknown gene

76. Potassium uptake (rxn05206_c0), EC 1.A.1.-.-
   K+ [cytosol_0] → K+ [extracellular_0]
   Genes: Latilactobacillus_fuchuensis_ELA214068__testmultiplegenomes.RAST.CDS.7

77. Chlorideproton antiport (rxn08233_c0)
   H+ [cytosol_0] + 2 Cl- [extracellular_0] ⇌ H+ [extracellular_0] + 2 Cl- [cytosol_0]
   Genes: Latilactobacillus_fuchuensis_ELA214068__testmultiplegenomes.RAST.CDS.773

78. L-proline transport in via proton symport (rxn05638_c0)
   H+ [extracellular_0] + L-Proline [extracellular_0] ⇌ H+ [cytosol_0] + L-Proline [cytosol_0]
   Genes: unknown gene

79. Branched chain amino acid:H+ symporter (Leucine) (rxn05243_c0)
   L-Leucine [extracellular_0] + H+ [extracellular_0] ⇌ H+ [cytosol_0] + L-Leucine [cytosol_0]
   Genes: unknown gene

80. Cob(1)alamin transport via ABC system (periplasm) (rxn08192_c0), EC 3.6.3.33
   H2O [cytosol_0] + ATP [cytosol_0] + Cbl [extracellular_0] ⇌ Cbl [cytosol_0] + Phosphate [cytosol_0] + H+ [cytosol_0] + ADP [cytosol_0]
   Genes: unknown gene

81. PHEt6 (rxn05306_c0), EC 2.A.3.1.-
   L-Phenylalanine [extracellular_0] + H+ [extracellular_0] ⇌ H+ [cytosol_0] + L-Phenylalanine [cytosol_0]
   Genes: unknown gene

82. Thiamine transporter (rxn09657_c0)
   H+ [extracellular_0] + Thiamin [extracellular_0] ⇌ H+ [cytosol_0] + Thiamin [cytosol_0]
   Genes: unknown gene

83. Pyridoxal transport (rxn12666_c0)
   Pyridoxal [extracellular_0] ⇌ Pyridoxal [cytosol_0]
   Genes: unknown gene

84. folate transport via proton simport (rxn05255_c0)
   Folate [extracellular_0] + H+ [extracellular_0] ⇌ H+ [cytosol_0] + Folate [cytosol_0]
   Genes: unknown gene

85. L-asparagine transport in via proton symport (rxn05508_c0)
   H+ [extracellular_0] + L-Asparagine [extracellular_0] ⇌ L-Asparagine [cytosol_0] + H+ [cytosol_0]
   Genes: unknown gene

86. L-glutamine reversible transport via proton symport (rxn09678_c0)
   L-Glutamine [extracellular_0] + H+ [extracellular_0] ⇌ L-Glutamine [cytosol_0] + H+ [cytosol_0]
   Genes: unknown gene

87. S adenosylmethionine permease SAM3 (rxn09696_c0)
   H+ [extracellular_0] + S-Adenosyl-L-methionine [extracellular_0] ⇌ S-Adenosyl-L-methionine [cytosol_0] + H+ [cytosol_0]
   Genes: unknown gene

88. L-cysteine reversible transport via proton symport (rxn09690_c0)
   H+ [extracellular_0] + L-Cysteine [extracellular_0] ⇌ H+ [cytosol_0] + L-Cysteine [cytosol_0]
   Genes: unknown gene

89. L-valine transport in via proton symport (rxn05669_c0)
   L-Valine [extracellular_0] + H+ [extracellular_0] ⇌ H+ [cytosol_0] + L-Valine [cytosol_0]
   Genes: unknown gene

90. glycine transport in/out via proton symport (rxn05582_c0), EC 2.A.3.1.-
   Glycine [extracellular_0] + H+ [extracellular_0] ⇌ H+ [cytosol_0] + Glycine [cytosol_0]
   Genes: unknown gene

91. TYRt6 (rxn05301_c0), EC 2.A.3.1.-
   H+ [extracellular_0] + L-Tyrosine [extracellular_0] ⇌ L-Tyrosine [cytosol_0] + H+ [cytosol_0]
   Genes: unknown gene

92. L-tryptophan transport in via proton symport (rxn05663_c0), EC 2.A.3.1.-
   H+ [extracellular_0] + L-Tryptophan [extracellular_0] ⇌ L-Tryptophan [cytosol_0] + H+ [cytosol_0]
   Genes: unknown gene

93. HISt2 (rxn05299_c0)
   L-Histidine [extracellular_0] + H+ [extracellular_0] ⇌ L-Histidine [cytosol_0] + H+ [cytosol_0]
   Genes: unknown gene

94. Branched chain amino acid:H+ symporter (Isoleucine) (rxn05244_c0)
   H+ [extracellular_0] + L-Isoleucine [extracellular_0] ⇌ L-Isoleucine [cytosol_0] + H+ [cytosol_0]
   Genes: unknown gene

95. Nicotinate transport Plasma membrane (rxn05310_c0)
   Niacin [extracellular_0] ⇌ Niacin [cytosol_0]
   Genes: unknown gene

96. Heme transport via ABC system (rxn05148_c0)
   Heme [extracellular_0] + H2O [cytosol_0] + ATP [cytosol_0] ⇌ ADP [cytosol_0] + H+ [cytosol_0] + Heme [cytosol_0] + Phosphate [cytosol_0]
   Genes: unknown gene

97. THRt2 (rxn05300_c0)
   L-Threonine [extracellular_0] + H+ [extracellular_0] ⇌ L-Threonine [cytosol_0] + H+ [cytosol_0]
   Genes: unknown gene

98. Pantothenate reversible transport via proton symport (rxn05308_c0)
   H+ [extracellular_0] + PAN [extracellular_0] ⇌ PAN [cytosol_0] + H+ [cytosol_0]
   Genes: unknown gene

99. SERt2 (rxn05307_c0), EC 2.A.42.-.-
   L-Serine [extracellular_0] + H+ [extracellular_0] ⇌ L-Serine [cytosol_0] + H+ [cytosol_0]
   Genes: unknown gene

100. L-alanine transport in via proton symport (rxn05496_c0)
   H+ [extracellular_0] + L-Alanine [extracellular_0] ⇌ L-Alanine [cytosol_0] + H+ [cytosol_0]
   Genes: unknown gene

101. GABA specific permease (rxn09702_c0)
   5-Aminolevulinate [extracellular_0] + H+ [extracellular_0] → H+ [cytosol_0] + 5-Aminolevulinate [cytosol_0]
   Genes: unknown gene

102. S-Adenosyl-L-homocysteine transporter (rxn13778_c0)
   S-Ribosylhomocysteine [cytosol_0] → S-Ribosylhomocysteine [extracellular_0]
   Genes: unknown gene

103. Fatty acid (dodecanoate) transport via facilitated irreversible diffusion (extracellular to periplasm) (rxn08318_c0)
   ddca [extracellular_0] → ddca [cytosol_0]
   Genes: unknown gene

104. 1,2 diacylglycerol transport via flipping (periplasm to cytoplasm, n-C18:0) (rxn07917_c0)
   1,2-Diacyl-sn-glycerol dioctadecanoyl [extracellular_0] → 1,2-Diacyl-sn-glycerol dioctadecanoyl [cytosol_0]
   Genes: unknown gene

105. Tetradecanoate transport via proton symport (rxn10163_c0)
   H+ [extracellular_0] + Myristic acid [extracellular_0] → H+ [cytosol_0] + Myristic acid [cytosol_0]
   Genes: unknown gene

106. Transport of arabinose low affinity extracellular (rxn05499_c0)
   D-Arabinose [extracellular_0] → D-Arabinose [cytosol_0]
   Genes: unknown gene

107. M-diaminopimelic acid ABC transport (periplasm) (rxn08304_c0), EC 7.4.2.-
   ATP [cytosol_0] + meso-2,6-Diaminopimelate [extracellular_0] + H2O [cytosol_0] → Phosphate [cytosol_0] + meso-2,6-Diaminopimelate [cytosol_0] + H+ [cytosol_0] + ADP [cytosol_0]
   Genes: unknown gene

108. ADNt2r (rxn05318_c0)
   Adenosine [extracellular_0] + H+ [extracellular_0] → H+ [cytosol_0] + Adenosine [cytosol_0]
   Genes: unknown gene

109. NADH dehydrogenase (demethylmenaquinone-8 & 2.8 protons) (rxn10124_c0), EC 1.6.5.3
   NAD [cytosol_0] + 2.8 H+ [extracellular_0] + 2-Demethylmenaquinol 8 [cytosol_0] → NADH [cytosol_0] + 3.8 H+ [cytosol_0] + 2-Demethylmenaquinone 8 [cytosol_0]
   Genes: unknown gene

110. calcium transport in/out via proton antiporter (rxn05514_c0), EC 2.A.19.-.-
   H+ [cytosol_0] + Ca2+ [extracellular_0] → Ca2+ [cytosol_0] + H+ [extracellular_0]
   Genes: unknown gene

111. Copper transporting ATPase (rxn05528_c0), EC 3.6.3.-, 3.6.3.4, 3.A.3.-.-
   H2O [cytosol_0] + ATP [cytosol_0] + Cu2+ [cytosol_0] → ADP [cytosol_0] + Phosphate [cytosol_0] + Cu2+ [extracellular_0] + H+ [cytosol_0]
   Genes: Latilactobacillus_fuchuensis_ELA214068__testmultiplegenomes.RAST.CDS.940 or Latilactobacillus_fuchuensis_ELA214068__testmultiplegenomes.RAST.CDS.233 or Latilactobacillus_fuchuensis_ELA214068__testmultiplegenomes.RAST.CDS.1727 or Latilactobacillus_fuchuensis_ELA214068__testmultiplegenomes.RAST.CDS.1339 or Latilactobacillus_fuchuensis_ELA214068__testmultiplegenomes.RAST.CDS.28

112. Copper transport via ABC system (rxn10481_c0)
   H2O [cytosol_0] + ATP [cytosol_0] + Cu2+ [extracellular_0] → ADP [cytosol_0] + Phosphate [cytosol_0] + Cu2+ [cytosol_0] + H+ [cytosol_0]
   Genes: Latilactobacillus_fuchuensis_ELA214068__testmultiplegenomes.RAST.CDS.1727 or Latilactobacillus_fuchuensis_ELA214068__testmultiplegenomes.RAST.CDS.233 or Latilactobacillus_fuchuensis_ELA214068__testmultiplegenomes.RAST.CDS.940 or Latilactobacillus_fuchuensis_ELA214068__testmultiplegenomes.RAST.CDS.28 or Latilactobacillus_fuchuensis_ELA214068__testmultiplegenomes.RAST.CDS.1339

113. cytochrome-c reductase (menaquinol: 2 protons) (rxn14414_c0)
   2 Cytochrome-C-ox [cytosol_0] + Menaquinol 8 [cytosol_0] → 2 Cytochrome-C-red [cytosol_0] + 2 H+ [extracellular_0] + Menaquinone 8 [cytosol_0]
   Genes: unknown gene

114. cytochrome-c oxidase (2 protons translocated) (rxn14416_c0)
   6 H+ [cytosol_0] + Cytochrome-C-red [cytosol_0] + 0.5 O2 [cytosol_0] → Cytochrome-C-ox [cytosol_0] + 4 H+ [extracellular_0] + H2O [cytosol_0]
   Genes: unknown gene

115. Na plus glutamate symport (rxn05298_c0)
   L-Glutamate [extracellular_0] + Na+ [extracellular_0] ⇌ L-Glutamate [cytosol_0] + Na+ [cytosol_0]
   Genes: Latilactobacillus_fuchuensis_ELA214068__testmultiplegenomes.RAST.CDS.189

116. GLUt2 (rxn05297_c0)
   L-Glutamate [cytosol_0] + H+ [cytosol_0] → L-Glutamate [extracellular_0] + H+ [extracellular_0]
   Genes: Latilactobacillus_fuchuensis_ELA214068__testmultiplegenomes.RAST.CDS.189

117. spermidine transport via ABC system (rxn05175_c0), EC 3.6.3.31
   H2O [cytosol_0] + ATP [cytosol_0] + Spermidine [extracellular_0] → ADP [cytosol_0] + Phosphate [cytosol_0] + H+ [cytosol_0] + Spermidine [cytosol_0]
   Genes: Latilactobacillus_fuchuensis_ELA214068__testmultiplegenomes.RAST.CDS.1413 or Latilactobacillus_fuchuensis_ELA214068__testmultiplegenomes.RAST.CDS.1414 or Latilactobacillus_fuchuensis_ELA214068__testmultiplegenomes.RAST.CDS.1411 or Latilactobacillus_fuchuensis_ELA214068__testmultiplegenomes.RAST.CDS.1412

118. spermidine transport in via proton antiport (rxn05652_c0)
   H+ [extracellular_0] + Spermidine [cytosol_0] ⇌ Spermidine [extracellular_0] + H+ [cytosol_0]
   Genes: unknown gene

119. Mg2 plus importing ATPase (rxn08924_c0), EC 3.6.3.2, 7.2.2.m
   H2O [cytosol_0] + ATP [cytosol_0] + Mg [extracellular_0] → ADP [cytosol_0] + Phosphate [cytosol_0] + H+ [cytosol_0] + Mg [cytosol_0]
   Genes: unknown gene

120. magnesium transport in/out via permease (no H+) (rxn05616_c0), EC 1.A.35.-.-
   Mg [cytosol_0] ⇌ Mg [extracellular_0]
   Genes: Latilactobacillus_fuchuensis_ELA214068__testmultiplegenomes.RAST.CDS.513 or Latilactobacillus_fuchuensis_ELA214068__testmultiplegenomes.RAST.CDS.87

121. L-lysine transport in via proton symport (periplasm) (rxn08854_c0)
   L-Lysine [extracellular_0] + H+ [extracellular_0] ⇌ L-Lysine [cytosol_0] + H+ [cytosol_0]
   Genes: Latilactobacillus_fuchuensis_ELA214068__testmultiplegenomes.RAST.CDS.620

122. L lysine transport out via proton antiport reversible (rxn05305_c0)
   H+ [extracellular_0] + L-Lysine [cytosol_0] → H+ [cytosol_0] + L-Lysine [extracellular_0]
   Genes: unknown gene